One subsystem of Context-specific HBEC model from Recon3D via FASTCORE (MSBIDynamics/HMPV-Host-VBOF), a genome-scale metabolic model of Homo sapiens: 226 reactions and 141 genes (part 3 of 3).

- H2O + Phosphatidylcholine -> H+ + R Total 2 Position + 1-Pentadecanoylglycerophosphocholine, Sn1-Lpc (15:0) in the cytoplasm. Formation of 1-Pentadecanoylglycerophosphocholine, Sn1-Lpc (15:0) by Phospholipase A2 (EC 3.1.1.4), encoded by PLA2G6 or PLA2G2A or PLA2G6 or PLA2G3 or PLA2G4A or PLA2G12A or PLA2G5 or PLA2G2F or PLA2G4B or PLA2G4E. PMID 19570538, 18220755. Lysophopshatidyl-choline (LPC) is derived from polar surface phosphatidylcholine (PC) of lipoproteins or from cell membrane-derived PC as a result of phospholipase A2 (PLA2) [8,9]. There is also a phospholipase A1 (PLA1), which is able to cleave the sn-1 ester bond [10]. Appreciable amounts of LPC are either formed in plasma by endothelial lipase [10] or by lecithin-cholesterol acyltransferase (LCAT) secreted from the liver to catalyse the transfer of fatty acids, preferentially linoleate which is in sn-2 position of phosphatidylcholine, to free cholesterol in plasma for the formation of chole
- H2O + Phosphatidylcholine -> H+ + R Total 2 Position + 1-Arachidonoyl-Glycero-3-Phosphocholine in the cytoplasm. Formation of 1-Arachidonoyl-Glycero-3-Phosphocholine by Phospholipase A2 (EC 3.1.1.4), encoded by PLA2G6 or PLA2G2A or PLA2G6 or PLA2G3 or PLA2G4A or PLA2G12A or PLA2G5 or PLA2G2F or PLA2G4B or PLA2G4E. PMID 19570538, 18220755. Lysophopshatidyl-choline (LPC) is derived from polar surface phosphatidylcholine (PC) of lipoproteins or from cell membrane-derived PC as a result of phospholipase A2 (PLA2) [8,9]. There is also a phospholipase A1 (PLA1), which is able to cleave the sn-1 ester bond [10]. Appreciable amounts of LPC are either formed in plasma by endothelial lipase [10] or by lecithin-cholesterol acyltransferase (LCAT) secreted from the liver to catalyse the transfer of fatty acids, preferentially linoleate which is in sn-2 position of phosphatidylcholine, to free cholesterol in plasma for the formation of chole
- H2O + Phosphatidylcholine -> H+ + R Total 2 Position + 1-Octadeca-Trienoylglycerophosphocholine, Sn1-Lpc (18:3, Delta 9, 12, 15) in the cytoplasm. Formation of 1-Octadeca-Trienoylglycerophosphocholine, Sn1-Lpc (18:3, Delta 9, 12, 15) by Phospholipase A2 (EC 3.1.1.4), encoded by PLA2G6 or PLA2G2A or PLA2G6 or PLA2G3 or PLA2G4A or PLA2G12A or PLA2G5 or PLA2G2F or PLA2G4B or PLA2G4E. PMID 19570538, 18220755. Lysophopshatidyl-choline (LPC) is derived from polar surface phosphatidylcholine (PC) of lipoproteins or from cell membrane-derived PC as a result of phospholipase A2 (PLA2) [8,9]. There is also a phospholipase A1 (PLA1), which is able to cleave the sn-1 ester bond [10]. Appreciable amounts of LPC are either formed in plasma by endothelial lipase [10] or by lecithin-cholesterol acyltransferase (LCAT) secreted from the liver to catalyse the transfer of fatty acids, preferentially linoleate which is in sn-2 position of phosphatidylcholine, to free cholesterol in plasma for the formation of chole
- H2O + Phosphatidylcholine -> H+ + R Total 2 Position + 1-Octadeca-Trienoylglycerophosphocholine, Sn1-Lpc (18:3, Delta 6, 9, 12) in the cytoplasm. Formation of 1-Octadeca-Trienoylglycerophosphocholine, Sn1-Lpc (18:3, Delta 6, 9, 12) by Phospholipase A2 (EC 3.1.1.4), encoded by PLA2G6 or PLA2G2A or PLA2G6 or PLA2G3 or PLA2G4A or PLA2G12A or PLA2G5 or PLA2G2F or PLA2G4B or PLA2G4E. PMID 19570538, 18220755. Lysophopshatidyl-choline (LPC) is derived from polar surface phosphatidylcholine (PC) of lipoproteins or from cell membrane-derived PC as a result of phospholipase A2 (PLA2) [8,9]. There is also a phospholipase A1 (PLA1), which is able to cleave the sn-1 ester bond [10]. Appreciable amounts of LPC are either formed in plasma by endothelial lipase [10] or by lecithin-cholesterol acyltransferase (LCAT) secreted from the liver to catalyse the transfer of fatty acids, preferentially linoleate which is in sn-2 position of phosphatidylcholine, to free cholesterol in plasma for the formation of chole
- H2O + Phosphatidylcholine -> H+ + R Total 2 Position + 1-Nonadecanoylglycerophosphocholine, Sn1-Lpc (19:0) in the cytoplasm. Formation of 1-NoNADecanoylglycerophosphocholine, Sn1-Lpc (19:0) by Phospholipase A2 (EC 3.1.1.4), encoded by PLA2G6 or PLA2G2A or PLA2G6 or PLA2G3 or PLA2G4A or PLA2G12A or PLA2G5 or PLA2G2F or PLA2G4B or PLA2G4E. PMID 19570538, 18220755. Lysophopshatidyl-choline (LPC) is derived from polar surface phosphatidylcholine (PC) of lipoproteins or from cell membrane-derived PC as a result of phospholipase A2 (PLA2) [8,9]. There is also a phospholipase A1 (PLA1), which is able to cleave the sn-1 ester bond [10]. Appreciable amounts of LPC are either formed in plasma by endothelial lipase [10] or by lecithin-cholesterol acyltransferase (LCAT) secreted from the liver to catalyse the transfer of fatty acids, preferentially linoleate which is in sn-2 position of phosphatidylcholine, to free cholesterol in plasma for the formation of chole
- H2O + Phosphatidylcholine -> H+ + R Total 2 Position + 1-Eicosenoylglycerophosphocholine (Delta 11) ,Sn1-Lpc (20:1) in the cytoplasm. Formation of 1-Eicosenoylglycerophosphocholine (Delta 11) , Sn1-Lpc (20:1) by Phospholipase A2 (EC 3.1.1.4), encoded by PLA2G6 or PLA2G2A or PLA2G6 or PLA2G3 or PLA2G4A or PLA2G12A or PLA2G5 or PLA2G2F or PLA2G4B or PLA2G4E. PMID 19570538, 18220755. Lysophopshatidyl-choline (LPC) is derived from polar surface phosphatidylcholine (PC) of lipoproteins or from cell membrane-derived PC as a result of phospholipase A2 (PLA2) [8,9]. There is also a phospholipase A1 (PLA1), which is able to cleave the sn-1 ester bond [10]. Appreciable amounts of LPC are either formed in plasma by endothelial lipase [10] or by lecithin-cholesterol acyltransferase (LCAT) secreted from the liver to catalyse the transfer of fatty acids, preferentially linoleate which is in sn-2 position of phosphatidylcholine, to free cholesterol in plasma for the formation of chole
- H2O + Phosphatidylcholine -> H+ + R Total 2 Position + 1-Eicosatetraenoylglycerophosphocholine (Delta 8, 11, 14, 17), Sn1-Lpc (20:4) in the cytoplasm. Formation of 1-Eicosatetraenoylglycerophosphocholine (Delta 8, 11, 14, 17), Sn1-Lpc (20:4) by Phospholipase A2 (EC 3.1.1.4), encoded by PLA2G6 or PLA2G2A or PLA2G6 or PLA2G3 or PLA2G4A or PLA2G12A or PLA2G5 or PLA2G2F or PLA2G4B or PLA2G4E. PMID 19570538, 18220755. Lysophopshatidyl-choline (LPC) is derived from polar surface phosphatidylcholine (PC) of lipoproteins or from cell membrane-derived PC as a result of phospholipase A2 (PLA2) [8,9]. There is also a phospholipase A1 (PLA1), which is able to cleave the sn-1 ester bond [10]. Appreciable amounts of LPC are either formed in plasma by endothelial lipase [10] or by lecithin-cholesterol acyltransferase (LCAT) secreted from the liver to catalyse the transfer of fatty acids, preferentially linoleate which is in sn-2 position of phosphatidylcholine, to free cholesterol in plasma for the formation of chole
- H2O + Phosphatidylcholine -> H+ + R Total 2 Position + 1-Eicosapentenoylglycerophosphocholine (Delta 5, 8, 11, 14, 17), Sn1-Lpc (20:5) in the cytoplasm. Formation of 1-Eicosapentenoylglycerophosphocholine (Delta 5, 8, 11, 14, 17), Sn1-Lpc (20:5) by Phospholipase A2 (EC 3.1.1.4), encoded by PLA2G6 or PLA2G2A or PLA2G6 or PLA2G3 or PLA2G4A or PLA2G12A or PLA2G5 or PLA2G2F or PLA2G4B or PLA2G4E. PMID 19570538, 18220755. Lysophopshatidyl-choline (LPC) is derived from polar surface phosphatidylcholine (PC) of lipoproteins or from cell membrane-derived PC as a result of phospholipase A2 (PLA2) [8,9]. There is also a phospholipase A1 (PLA1), which is able to cleave the sn-1 ester bond [10]. Appreciable amounts of LPC are either formed in plasma by endothelial lipase [10] or by lecithin-cholesterol acyltransferase (LCAT) secreted from the liver to catalyse the transfer of fatty acids, preferentially linoleate which is in sn-2 position of phosphatidylcholine, to free cholesterol in plasma for the formation of chole
- H2O + Phosphatidylcholine -> H+ + R Total 2 Position + 1-Docosatetraenoylglycerophosphocholine (Delta 7, 10, 13, 16), Sn1-Lpc (22:4) in the cytoplasm. Formation of 1-Docosatetraenoylglycerophosphocholine (Delta 7, 10, 13, 16), Sn1-Lpc (22:4) by Phospholipase A2 (EC 3.1.1.4), encoded by PLA2G6 or PLA2G2A or PLA2G6 or PLA2G3 or PLA2G4A or PLA2G12A or PLA2G5 or PLA2G2F or PLA2G4B or PLA2G4E. PMID 19570538, 18220755. Lysophopshatidyl-choline (LPC) is derived from polar surface phosphatidylcholine (PC) of lipoproteins or from cell membrane-derived PC as a result of phospholipase A2 (PLA2) [8,9]. There is also a phospholipase A1 (PLA1), which is able to cleave the sn-1 ester bond [10]. Appreciable amounts of LPC are either formed in plasma by endothelial lipase [10] or by lecithin-cholesterol acyltransferase (LCAT) secreted from the liver to catalyse the transfer of fatty acids, preferentially linoleate which is in sn-2 position of phosphatidylcholine, to free cholesterol in plasma for the formation of chole
- H2O + Phosphatidylcholine -> H+ + R Total 2 Position + 1-Docosapentenoylglycerophosphocholine (Delta 7, 10, 13, 16, 19), Sn1-Lpc (22:5)-W3 in the cytoplasm. Formation of 1-Docosapentenoylglycerophosphocholine (Delta 7, 10, 13, 16, 19), Sn1-Lpc (22:5)-W3 by Phospholipase A2 (EC 3.1.1.4), encoded by PLA2G6 or PLA2G2A or PLA2G6 or PLA2G3 or PLA2G4A or PLA2G12A or PLA2G5 or PLA2G2F or PLA2G4B or PLA2G4E. PMID 19570538, 18220755. Lysophopshatidyl-choline (LPC) is derived from polar surface phosphatidylcholine (PC) of lipoproteins or from cell membrane-derived PC as a result of phospholipase A2 (PLA2) [8,9]. There is also a phospholipase A1 (PLA1), which is able to cleave the sn-1 ester bond [10]. Appreciable amounts of LPC are either formed in plasma by endothelial lipase [10] or by lecithin-cholesterol acyltransferase (LCAT) secreted from the liver to catalyse the transfer of fatty acids, preferentially linoleate which is in sn-2 position of phosphatidylcholine, to free cholesterol in plasma for the formation of chole
- H2O + Phosphatidylcholine -> H+ + R Total 2 Position + 1-Docosapentenoylglycerophosphocholine (Delta 4, 7, 10, 13, 16), Sn1-Lpc (22:5)-W6 in the cytoplasm. Formation of 1-Docosapentenoylglycerophosphocholine (Delta 4, 7, 10, 13, 16), Sn1-Lpc (22:5)-W6 by Phospholipase A2 (EC 3.1.1.4), encoded by PLA2G6 or PLA2G2A or PLA2G6 or PLA2G3 or PLA2G4A or PLA2G12A or PLA2G5 or PLA2G2F or PLA2G4B or PLA2G4E. PMID 19570538, 18220755. Lysophopshatidyl-choline (LPC) is derived from polar surface phosphatidylcholine (PC) of lipoproteins or from cell membrane-derived PC as a result of phospholipase A2 (PLA2) [8,9]. There is also a phospholipase A1 (PLA1), which is able to cleave the sn-1 ester bond [10]. Appreciable amounts of LPC are either formed in plasma by endothelial lipase [10] or by lecithin-cholesterol acyltransferase (LCAT) secreted from the liver to catalyse the transfer of fatty acids, preferentially linoleate which is in sn-2 position of phosphatidylcholine, to free cholesterol in plasma for the formation of chole
- H2O + Phosphatidylcholine -> H+ + R Total 2 Position + 1-Docosahexenoylglycerophosphocholine (Delta 4, 7, 10, 13, 16, 19), Sn1-Lpc (22:6) in the cytoplasm. Formation of 1-Docosahexenoylglycerophosphocholine (Delta 4, 7, 10, 13, 16, 19), Sn1-Lpc (22:6) by Phospholipase A2 (EC 3.1.1.4), encoded by PLA2G6 or PLA2G2A or PLA2G6 or PLA2G3 or PLA2G4A or PLA2G12A or PLA2G5 or PLA2G2F or PLA2G4B or PLA2G4E. PMID 19570538, 18220755. Lysophopshatidyl-choline (LPC) is derived from polar surface phosphatidylcholine (PC) of lipoproteins or from cell membrane-derived PC as a result of phospholipase A2 (PLA2) [8,9]. There is also a phospholipase A1 (PLA1), which is able to cleave the sn-1 ester bond [10]. Appreciable amounts of LPC are either formed in plasma by endothelial lipase [10] or by lecithin-cholesterol acyltransferase (LCAT) secreted from the liver to catalyse the transfer of fatty acids, preferentially linoleate which is in sn-2 position of phosphatidylcholine, to free cholesterol in plasma for the formation of chole
- H2O + Phosphatidylcholine -> H+ + R Total 2 Position + 1-Dihomo-Linolenoylglycerophosphocholine (20:3, Delta 8, 11, 14), Lysopc A C20:3 in the cytoplasm. Formation of 1-Dihomo-Linolenoylglycerophosphocholine (20:3, Delta 8, 11, 14), Lysopc A C20:3 by Phospholipase A2 (EC 3.1.1.4), encoded by PLA2G6 or PLA2G2A or PLA2G6 or PLA2G3 or PLA2G4A or PLA2G12A or PLA2G5 or PLA2G2F or PLA2G4B or PLA2G4E. PMID 19570538, 18220755. Lysophopshatidyl-choline (LPC) is derived from polar surface phosphatidylcholine (PC) of lipoproteins or from cell membrane-derived PC as a result of phospholipase A2 (PLA2) [8,9]. There is also a phospholipase A1 (PLA1), which is able to cleave the sn-1 ester bond [10]. Appreciable amounts of LPC are either formed in plasma by endothelial lipase [10] or by lecithin-cholesterol acyltransferase (LCAT) secreted from the liver to catalyse the transfer of fatty acids, preferentially linoleate which is in sn-2 position of phosphatidylcholine, to free cholesterol in plasma for the formation of chole
- H2O + Phosphatidylcholine -> H+ + R Total 2 Position + 1-Lignocericylglycerophosphocholine (24:0), Lysopc A C24 in the cytoplasm. Formation of 1-Lignocericylglycerophosphocholine (24:0), Lysopc A C24 by Phospholipase A2 (EC 3.1.1.4), encoded by PLA2G6 or PLA2G2A or PLA2G6 or PLA2G3 or PLA2G4A or PLA2G12A or PLA2G5 or PLA2G2F or PLA2G4B or PLA2G4E. PMID 19570538, 18220755. Lysophopshatidyl-choline (LPC) is derived from polar surface phosphatidylcholine (PC) of lipoproteins or from cell membrane-derived PC as a result of phospholipase A2 (PLA2) [8,9]. There is also a phospholipase A1 (PLA1), which is able to cleave the sn-1 ester bond [10]. Appreciable amounts of LPC are either formed in plasma by endothelial lipase [10] or by lecithin-cholesterol acyltransferase (LCAT) secreted from the liver to catalyse the transfer of fatty acids, preferentially linoleate which is in sn-2 position of phosphatidylcholine, to free cholesterol in plasma for the formation of chole
- H2O + Phosphatidylcholine -> H+ + R Total 2 Position + Lysopc A C26:1 (Delta 5) in the cytoplasm. Formation of Lysopc A C26:1 (Delta 5) by Phospholipase A2 (EC 3.1.1.4), encoded by PLA2G6 or PLA2G2A or PLA2G6 or PLA2G3 or PLA2G4A or PLA2G12A or PLA2G5 or PLA2G2F or PLA2G4B or PLA2G4E. PMID 19570538, 18220755. Lysophopshatidyl-choline (LPC) is derived from polar surface phosphatidylcholine (PC) of lipoproteins or from cell membrane-derived PC as a result of phospholipase A2 (PLA2) [8,9]. There is also a phospholipase A1 (PLA1), which is able to cleave the sn-1 ester bond [10]. Appreciable amounts of LPC are either formed in plasma by endothelial lipase [10] or by lecithin-cholesterol acyltransferase (LCAT) secreted from the liver to catalyse the transfer of fatty acids, preferentially linoleate which is in sn-2 position of phosphatidylcholine, to free cholesterol in plasma for the formation of chole
- H2O + Phosphatidylcholine -> H+ + R Total 2 Position + Lysopc A C28:1 (Delta 5) in the cytoplasm. Formation of Lysopc A C28:1 (Delta 5) by Phospholipase A2 (EC 3.1.1.4), encoded by PLA2G6 or PLA2G2A or PLA2G6 or PLA2G3 or PLA2G4A or PLA2G12A or PLA2G5 or PLA2G2F or PLA2G4B or PLA2G4E. PMID 19570538, 18220755. Lysophopshatidyl-choline (LPC) is derived from polar surface phosphatidylcholine (PC) of lipoproteins or from cell membrane-derived PC as a result of phospholipase A2 (PLA2) [8,9]. There is also a phospholipase A1 (PLA1), which is able to cleave the sn-1 ester bond [10]. Appreciable amounts of LPC are either formed in plasma by endothelial lipase [10] or by lecithin-cholesterol acyltransferase (LCAT) secreted from the liver to catalyse the transfer of fatty acids, preferentially linoleate which is in sn-2 position of phosphatidylcholine, to free cholesterol in plasma for the formation of chole
- H2O + Phosphatidylcholine -> H+ + R Total 2 Position + Lysopc A C28:0 in the cytoplasm. Formation of Lysopc A C28:0 by Phospholipase A2 (EC 3.1.1.4), encoded by PLA2G6 or PLA2G2A or PLA2G6 or PLA2G3 or PLA2G4A or PLA2G12A or PLA2G5 or PLA2G2F or PLA2G4B or PLA2G4E. PMID 19570538, 18220755. Lysophopshatidyl-choline (LPC) is derived from polar surface phosphatidylcholine (PC) of lipoproteins or from cell membrane-derived PC as a result of phospholipase A2 (PLA2) [8,9]. There is also a phospholipase A1 (PLA1), which is able to cleave the sn-1 ester bond [10]. Appreciable amounts of LPC are either formed in plasma by endothelial lipase [10] or by lecithin-cholesterol acyltransferase (LCAT) secreted from the liver to catalyse the transfer of fatty acids, preferentially linoleate which is in sn-2 position of phosphatidylcholine, to free cholesterol in plasma for the formation of chole
- H2O + Phosphatidylcholine -> H+ + R Total 2 Position + 1-Docosahexaenoylglycerophosphocholine in the cytoplasm. Formation of 1-Docosahexaenoylglycerophosphocholine by Phospholipase A2 (EC 3.1.1.4), encoded by PLA2G6 or PLA2G2A or PLA2G6 or PLA2G3 or PLA2G4A or PLA2G12A or PLA2G5 or PLA2G2F or PLA2G4B or PLA2G4E. PMID 19570538, 18220755. Lysophopshatidyl-choline (LPC) is derived from polar surface phosphatidylcholine (PC) of lipoproteins or from cell membrane-derived PC as a result of phospholipase A2 (PLA2) [8,9]. There is also a phospholipase A1 (PLA1), which is able to cleave the sn-1 ester bond [10]. Appreciable amounts of LPC are either formed in plasma by endothelial lipase [10] or by lecithin-cholesterol acyltransferase (LCAT) secreted from the liver to catalyse the transfer of fatty acids, preferentially linoleate which is in sn-2 position of phosphatidylcholine, to free cholesterol in plasma for the formation of chole
- H2O + Phosphatidylcholine -> H+ + R Total 2 Position + 1-Eicosadienoylglycerophosphocholine (Delta 11,14) in the cytoplasm. Formation of 1-Eicosadienoylglycerophosphocholine (Delta 11, 14) by Phospholipase A2 (EC 3.1.1.4), encoded by PLA2G6 or PLA2G2A or PLA2G6 or PLA2G3 or PLA2G4A or PLA2G12A or PLA2G5 or PLA2G2F or PLA2G4B or PLA2G4E. PMID 19570538, 18220755. Lysophopshatidyl-choline (LPC) is derived from polar surface phosphatidylcholine (PC) of lipoproteins or from cell membrane-derived PC as a result of phospholipase A2 (PLA2) [8,9]. There is also a phospholipase A1 (PLA1), which is able to cleave the sn-1 ester bond [10]. Appreciable amounts of LPC are either formed in plasma by endothelial lipase [10] or by lecithin-cholesterol acyltransferase (LCAT) secreted from the liver to catalyse the transfer of fatty acids, preferentially linoleate which is in sn-2 position of phosphatidylcholine, to free cholesterol in plasma for the formation of chole
- H2O + Phosphatidylcholine -> H+ + R Total 2 Position + 1-Eicosatrienoylglycerophosphocholine (Delta 11, 14, 17) in the cytoplasm. Formation of 1-Eicosatrienoylglycerophosphocholine (Delta 11, 14, 17) by Phospholipase A2 (EC 3.1.1.4), encoded by PLA2G6 or PLA2G2A or PLA2G6 or PLA2G3 or PLA2G4A or PLA2G12A or PLA2G5 or PLA2G2F or PLA2G4B or PLA2G4E. PMID 19570538, 18220755. Lysophopshatidyl-choline (LPC) is derived from polar surface phosphatidylcholine (PC) of lipoproteins or from cell membrane-derived PC as a result of phospholipase A2 (PLA2) [8,9]. There is also a phospholipase A1 (PLA1), which is able to cleave the sn-1 ester bond [10]. Appreciable amounts of LPC are either formed in plasma by endothelial lipase [10] or by lecithin-cholesterol acyltransferase (LCAT) secreted from the liver to catalyse the transfer of fatty acids, preferentially linoleate which is in sn-2 position of phosphatidylcholine, to free cholesterol in plasma for the formation of chole
- H2O + Phosphatidylcholine -> H+ + R Total 2 Position + 1-Heptadecanoylglycerophosphocholine in the cytoplasm. Formation of 1-Heptadecanoylglycerophosphocholine by Phospholipase A2 (EC 3.1.1.4), encoded by PLA2G6 or PLA2G2A or PLA2G6 or PLA2G3 or PLA2G4A or PLA2G12A or PLA2G5 or PLA2G2F or PLA2G4B or PLA2G4E. PMID 19570538, 18220755. Lysophopshatidyl-choline (LPC) is derived from polar surface phosphatidylcholine (PC) of lipoproteins or from cell membrane-derived PC as a result of phospholipase A2 (PLA2) [8,9]. There is also a phospholipase A1 (PLA1), which is able to cleave the sn-1 ester bond [10]. Appreciable amounts of LPC are either formed in plasma by endothelial lipase [10] or by lecithin-cholesterol acyltransferase (LCAT) secreted from the liver to catalyse the transfer of fatty acids, preferentially linoleate which is in sn-2 position of phosphatidylcholine, to free cholesterol in plasma for the formation of chole
- H2O + Phosphatidylcholine -> H+ + R Total 2 Position + 1-Linoleoylglycerophosphocholine (Delta 9,12) in the cytoplasm. Formation of 1-Linoleoylglycerophosphocholine (Delta 9, 12) by Phospholipase A2 (EC 3.1.1.4), encoded by PLA2G6 or PLA2G2A or PLA2G6 or PLA2G3 or PLA2G4A or PLA2G12A or PLA2G5 or PLA2G2F or PLA2G4B or PLA2G4E. PMID 19570538, 18220755. Lysophopshatidyl-choline (LPC) is derived from polar surface phosphatidylcholine (PC) of lipoproteins or from cell membrane-derived PC as a result of phospholipase A2 (PLA2) [8,9]. There is also a phospholipase A1 (PLA1), which is able to cleave the sn-1 ester bond [10]. Appreciable amounts of LPC are either formed in plasma by endothelial lipase [10] or by lecithin-cholesterol acyltransferase (LCAT) secreted from the liver to catalyse the transfer of fatty acids, preferentially linoleate which is in sn-2 position of phosphatidylcholine, to free cholesterol in plasma for the formation of chole
- 2 Phosphatidylcholine + 2 Cholesterol + 5 Triglyceride + 0.2 ApoB100 + 0.2 ApoC1 + 0.2 ApoC2 + 0.2 ApoC3 -> Very Low Density Lipoprotein in the cytoplasm. Formation of VLDL, no gene assigned.
- Very Low Density Lipoprotein [cytoplasm] -> Very Low Density Lipoprotein [extracellular]. Secretion of VLDL, no gene assigned.
- H2O + Phosphatidylcholine -> H+ + Choline + Phosphatidate-Ld-Pc-Pool in the cytoplasm. Phospholipase D (EC 3.1.4.4), encoded by PLD1 or PLD3 or PLD2 or PLD4 or PLD6. PMID 10425394, 10818442, 1869526.
- H2O + Phosphatidate-Ld-Pc-Pool -> Orthophosphate + 1,2-Diacylglycerol-Ld-Pc-Pool in the cytoplasm. Phosphatidate Phosphatase (EC 3.1.3.4), encoded by PLPP1 or LPIN2 or PLPPR2 or PLPPR4 or PLPPR3 or LPIN3 or LPIN1 or PLPP2 or PLPP5 or PLPP3 or PLPP4. PMID 8403799, 9370313.
- Cytidine-5'-Diphosphatecholine + 1,2-Diacylglycerol-Ld-Pc-Pool -> H+ + Cytidine 5'-Monophosphate + Phosphatidylcholine in the cytoplasm. Diacylglycerol Cholinephosphotransferase (EC 2.7.8.2), encoded by CHPT1 or CEPT1. PMID 3029085, 6295501.
- H2O + Phosphatidylcholine -> 1-Acyl-Sn-Glycero-3-Phosphocholine + Fatty-Acid-Ld-Pc-Pool in the cytoplasm. Phospholipase A2 (EC 3.1.1.4), encoded by PLA2G10 or PLA2G3 or PLA2G4C or PLA2G4A or PLA2G2D or PLA2G12A or PLA2G5 or PLA2G12B or PLA2G2F or PLA2G4D or PLB1 or PLA2G4F or JMJD7-PLA2G4B or PLA2G1B or PLAAT3 or PLA2G6 or PLA2G2C or PLA2G4E or PLA2G2A or PLA2G2E or PLA2G4B. PMID 11275266, 14744027, 7356635.
- H2O + 1-Acyl-Sn-Glycero-3-Phosphocholine -> Glycerophosphocholine + Fatty-Acid-Ld-Pc-Pool in the cytoplasm. Lysophospholipase (EC 3.1.1.5), encoded by LYPLA2 or PNPLA6 or PLA2G15 or LGALS13 or CLC or PLA2G4A or LYPLA1 or PNPLA7 or PNPLA8 or PLB1 or ASPG or CLCF1.
- H2O + Glycerophosphocholine -> H+ + Choline + Glycerol 2-Phosphate in the cytoplasm. Glycerophosphocholine Phosphodiesterase (EC 3.1.4.2), encoded by GPCPD1. PMID 182119, 3829393.
- H2O + 1,2-Diacylglycerol-Ld-Pc-Pool -> Fatty-Acid-Ld-Pc-Pool + 1-Acylglycerol-Ld-Pc-Pool in the cytoplasm. Triacylglycerol Lipase (EC 3.1.1.3), encoded by PNPLA4 or LIPE or PNPLA3 or LIPG or AADAC or DAGLA or DAGLB or PNLIPRP2 or LIPC or CEL or PNLIP or PNPLA2 or LIPF or PNLIPRP1 or PNLIPRP3. PMID 11812220, 15224187.
- ATP + 1-Acylglycerol-Ld-Pc-Pool -> H+ + ADP + 1-Acylglycerol-3P-Ld-Pc-Pool in the cytoplasm. Acylglycerol Kinase (EC 2.7.1.94), encoded by AGK.
- Acyl Coenzyme A-Ld-Pc-Pool + 1-Acylglycerol-3P-Ld-Pc-Pool -> CoA + Phosphatidate-Ld-Pc-Pool in the cytoplasm. 1-Acylglycerol-3-Phosphate O-Acyltransferase (EC 2.3.1.51), encoded by ABHD5 or AGPAT4 or MBOAT2 or AGPAT5 or AGPAT3 or AGPAT2 or MBOAT1 or LCLAT1 or AGPAT1 or AGPAT1 or AGPAT1 or AGPAT1 or AGPAT1 or AGPAT1 or AGPAT1. PMID 16620771.
- H2O + 1-Acylglycerol-Ld-Pc-Pool -> Glycerol + Fatty-Acid-Ld-Pc-Pool in the cytoplasm. Acylglycerol Lipase (EC 3.1.1.23), encoded by MGLL or ABHD12 or ABHD6. PMID 15272052, 8526865, 889853, 9341166.
- H2O + H+ + 1-Acyl-Sn-Glycero-3-Phosphoethanolamine -> Fatty-Acid-Ld-Pe-Pool + Sn-Glycerol-3-Pe in the cytoplasm. Lysophospholipase (EC 3.1.1.5), encoded by LYPLA2 or PNPLA6 or PLA2G15 or LGALS13 or CLC or PLA2G4A or LYPLA1 or PNPLA7 or PNPLA8 or PLB1 or ASPG or CLCF1.
- H2O + Sn-Glycerol-3-Pe -> H+ + Ethanolamine + Glycerol 3-Phosphate in the cytoplasm. Sn-Glycero-3-Phosphoethanolamine Glycerophosphohydrolase (EC 3.1.4.2), encoded by GPCPD1.
- (4Z,7Z,10Z,13Z,16Z)-Docosapentaenoyl Coenzyme A + Glycerol 3-Phosphate -> CoA + 1-Acylglycerol-3P-4,7,10,13,16-Docosa in the cytoplasm. Glycerol-3-Phosphate 1-O-Acyltransferase (EC 2.3.1.15), encoded by GPAM or GPAT3 or GPAT4 or GPAT2. PMID 12573444, 17170135, 17389595.
- Glycerol 3-Phosphate + (11Z,14Z)-Icosadienoyl Coenzyme A -> CoA + 1-(11Z,14Z-Eicosadienoyl)-Glycero-3-Phosphate in the cytoplasm. Glycerol-3-Phosphate 1-O-Acyltransferase (EC 2.3.1.15), encoded by GPAM or GPAT3 or GPAT4 or GPAT2. PMID 12573444, 17170135, 17389595.
- Glycerol 3-Phosphate + 13Z,16Z-Docosadienoyl Coenzyme A -> CoA + 1-(13Z,16Z-Docosadienoyl)-Glycero-3-Phosphate in the cytoplasm. Glycerol-3-Phosphate 1-O-Acyltransferase (EC 2.3.1.15), encoded by GPAM or GPAT3 or GPAT4 or GPAT2. PMID 12573444, 17170135, 17389595.
- Glycerol 3-Phosphate + 10Z,13Z,16Z-Docosatrienoyl Coenzyme A -> 6 H+ + CoA + 1-Acylglycerol-3P-10,13,16-Docosa in the cytoplasm. Glycerol-3-Phosphate 1-O-Acyltransferase (EC 2.3.1.15), encoded by GPAM or GPAT3 or GPAT4 or GPAT2. PMID 12573444, 17170135, 17389595.
- H2O + 1,2-Diacylglycerol-Ld-Pe-Pool -> Fatty-Acid-Ld-Pe-Pool + 1-Acylglycerol-Ld-Pe-Pool in the cytoplasm. Triacylglycerol Lipase (EC 3.1.1.3), encoded by PNPLA4 or LIPE or PNPLA3 or LIPG or AADAC or DAGLA or DAGLB or PNLIPRP2 or LIPC or CEL or PNLIP or PNPLA2 or LIPF or PNLIPRP1 or PNLIPRP3. PMID 11812220, 15224187.
- ATP + 1-Acylglycerol-Ld-Pe-Pool -> H+ + ADP + 1-Acylglycerol-3P-Ld-Pe-Pool in the cytoplasm. Acylglycerol Kinase (EC 2.7.1.94), encoded by AGK.
- Acyl Coenzyme A-Ld-Pe-Pool + 1-Acylglycerol-3P-Ld-Pe-Pool -> CoA + Phosphatidate-Ld-Pe-Pool in the cytoplasm. 1-Acylglycerol-3-Phosphate O-Acyltransferase (EC 2.3.1.51), encoded by ABHD5 or AGPAT4 or MBOAT2 or AGPAT5 or AGPAT3 or AGPAT2 or MBOAT1 or LCLAT1 or AGPAT1 or AGPAT1 or AGPAT1 or AGPAT1 or AGPAT1 or AGPAT1 or AGPAT1. PMID 16620771.
- H2O + 1-Acylglycerol-Ld-Pe-Pool -> Glycerol + Fatty-Acid-Ld-Pe-Pool in the cytoplasm. Acylglycerol Lipase (EC 3.1.1.23), encoded by MGLL or ABHD12 or ABHD6. PMID 15272052, 8526865, 889853, 9341166.
- H+ + Cytidine-5'-Triphosphate + Ethanolamine Phosphate -> Diphosphate + Cytidine-5'-Diphosphate-Ethanolamine in the cytoplasm. Phosphoethanolamine Cytidyltransferase (EC 2.7.7.14), encoded by PCYT2.
- Cytidine-5'-Diphosphate-Ethanolamine + 1,2-Diacylglycerol-Ld-Ps-Pool -> H+ + Cytidine 5'-Monophosphate + Pe-Ps-Ld-Pool in the cytoplasm. Ethanolaminephosphotransferase (EC 2.7.8.1), encoded by CEPT1 or SELENOI. PMID 17132865.
- CO2 + Pe-Ps-Ld-Pool -> H+ + Phosphatidylserine in the cytoplasm. Phosphatidylserine Decarboxylase (EC 4.1.1.65), encoded by PISD. PMID 15052332, 6859873, 9211308.
- Acyl Coenzyme A-Ld-Ps-Pool + 1-Acylglycerol-3P-Ld-Ps-Pool -> CoA + Phosphatidate-Ld-Ps-Pool in the cytoplasm. 1-Acylglycerol-3-Phosphate O-Acyltransferase (EC 2.3.1.51), encoded by ABHD5 or AGPAT4 or MBOAT2 or AGPAT5 or AGPAT3 or AGPAT2 or MBOAT1 or LCLAT1 or AGPAT1 or AGPAT1 or AGPAT1 or AGPAT1 or AGPAT1 or AGPAT1 or AGPAT1. PMID 16620771.
- H2O + Phosphatidate-Ld-Ps-Pool -> Orthophosphate + 1,2-Diacylglycerol-Ld-Ps-Pool in the cytoplasm. Phosphatidate Phosphatase (EC 3.1.3.4), encoded by PLPP1 or LPIN2 or PLPPR2 or PLPPR4 or PLPPR3 or LPIN3 or LPIN1 or PLPP2 or PLPP5 or PLPP3 or PLPP4. PMID 8403799, 9370313.
- H2O + 1,2-Diacylglycerol-Ld-Ps-Pool -> 1-Acylglycerol-Ld-Ps-Pool + Fatty-Acid-Ld-Ps-Pool in the cytoplasm. Triacylglycerol Lipase (EC 3.1.1.3), encoded by PNPLA4 or LIPE or PNPLA3 or LIPG or AADAC or DAGLA or DAGLB or PNLIPRP2 or LIPC or CEL or PNLIP or PNPLA2 or LIPF or PNLIPRP1 or PNLIPRP3. PMID 11812220, 15224187.
- ATP + 1-Acylglycerol-Ld-Ps-Pool -> H+ + ADP + 1-Acylglycerol-3P-Ld-Ps-Pool in the cytoplasm. Acylglycerol Kinase (EC 2.7.1.94), encoded by AGK.
- H2O + 1-Acylglycerol-Ld-Ps-Pool -> Glycerol + Fatty-Acid-Ld-Ps-Pool in the cytoplasm. Acylglycerol Lipase (EC 3.1.1.23), encoded by MGLL or ABHD12 or ABHD6. PMID 15272052, 8526865, 889853, 9341166.
- Acyl Coenzyme A-Ld-Sm-Pool + 1-Acylglycerol-3P-Ld-Sm-Pool -> CoA + Phosphatidate-Ld-Sm-Pool in the cytoplasm. 1-Acylglycerol-3-Phosphate O-Acyltransferase (EC 2.3.1.51), encoded by ABHD5 or AGPAT4 or MBOAT2 or AGPAT5 or AGPAT3 or AGPAT2 or MBOAT1 or LCLAT1 or AGPAT1 or AGPAT1 or AGPAT1 or AGPAT1 or AGPAT1 or AGPAT1 or AGPAT1. PMID 16620771.
- H2O + Phosphatidate-Ld-Sm-Pool -> Orthophosphate + 1,2-Diacylglycerol-Ld-Sm-Pool in the cytoplasm. Phosphatidate Phosphatase (EC 3.1.3.4), encoded by PLPP1 or LPIN2 or PLPPR2 or PLPPR4 or PLPPR3 or LPIN3 or LPIN1 or PLPP2 or PLPP5 or PLPP3 or PLPP4. PMID 8403799, 9370313.
- H2O + 1,2-Diacylglycerol-Ld-Sm-Pool -> 1-Acylglycerol-Ld-Sm-Pool + Fatty-Acid-Ld-Sm-Pool in the cytoplasm. Triacylglycerol Lipase (EC 3.1.1.3), encoded by PNPLA4 or LIPE or PNPLA3 or LIPG or AADAC or DAGLA or DAGLB or PNLIPRP2 or LIPC or CEL or PNLIP or PNPLA2 or LIPF or PNLIPRP1 or PNLIPRP3. PMID 11812220, 15224187.
- ATP + 1-Acylglycerol-Ld-Sm-Pool -> H+ + ADP + 1-Acylglycerol-3P-Ld-Sm-Pool in the cytoplasm. Acylglycerol Kinase (EC 2.7.1.94), encoded by AGK.
- H2O + 1-Acylglycerol-Ld-Sm-Pool -> Glycerol + Fatty-Acid-Ld-Sm-Pool in the cytoplasm. Acylglycerol Lipase (EC 3.1.1.23), encoded by MGLL or ABHD12 or ABHD6. PMID 15272052, 8526865, 889853, 9341166.

Subsystem: Glycerophospholipid metabolism